Gut microbiome atlas model msp_0785: Pentose and glucuronate interconversions
Organism: Collinsella tanakaei (metagenomic species pangenome msp_0785)
11 reactions.
The model file names no subsystems; reactions are grouped by the subsystem or pathway that their identifiers have in BiGG, VMH, KEGG or MetaCyc, so a group may be only a fragment of its pathway.

1. UTP:alpha-D-glucose-1-phosphate uridylyltransferase, EC 2.7.7.9
   UTP + Glucose-1-phosphate <=> PPi + UDP-glucose  (cytosol)

2. D-xylose:NADP+ 1-oxidoreductase, EC 1.1.1.179
   NADP + Xylose <=> NADPH + H+ + D-Xylonolactone  (cytosol)

3. D-Altronate hydro-lyase, EC 4.2.1.7
   D-Altronate => H2O + 2-keto-3-deoxygluconate  (cytosol)

4. 2-Dehydro-3-deoxy-D-gluconate:NAD+ 5-oxidoreductase, EC 1.1.1.125, 1.1.1.127
   NADH + H+ + 2,5-Diketo-3-deoxy-D-gluconate => NAD + 2-keto-3-deoxygluconate  (cytosol)

5. ATP:L-rhamnulose 1-phosphotransferase, EC 2.7.1.5
   ATP + L-Lyxulose <=> ADP + L-Xylulose 1-phosphate  (cytosol)

6. D-Galacturonate ketol-isomerase, EC 5.3.1.12
   D-Galacturonate <=> D-Tagaturonate  (cytosol)

7. D-Altronate:NAD+ 3-oxidoreductase, EC 1.1.1.58
   NAD + D-Altronate <=> NADH + H+ + D-Tagaturonate  (cytosol)

8. D-mannonate hydro-lyase, EC 4.2.1.8
   D-Mannonate => H2O + 2-keto-3-deoxygluconate  (cytosol)

9. L-ribulose-5-phosphate 4-epimerase, EC 5.1.3.4
   L-ribulose-5-phosphate <=> D-Xylulose5-phosphate  (cytosol)

10. beta-D-Glucuronoside glucuronosohydrolase, EC 3.2.1.31
   H2O + Glucuronide => Alcohol + Glucuronate  (cytosol)

11. D-Glucuronate ketol-isomerase, EC 5.3.1.12
   Glucuronate <=> D-Fructuronate  (cytosol)